One subsystem of Path2Models BMID000000142549, a genome-scale metabolic model of Streptococcus parasanguinis FW213: 42 reactions and 12 genes.
The model assigns no subsystems; reactions are grouped by the KEGG pathway of their KEGG reaction, so a group may be only a fragment of its pathway. Arrows are two-way because the pipeline did not curate directions.

reaction | equation | compartment | EC | gene rule | PMID
Hexadecanoyl-[acyl-carrier protein]:malonyl-CoA C-acyltransferase(decarboxylating, oxoacyl- and enoyl-reducing) | H(+) + NADH(2-) + trans-Hexadec-2-enoyl-[acp] <-> NAD(+) + palmitoyl-[acyl-carrier protein] | intracellular | 1.3.1.9, 2.3.1.86 | Spaf_0155 | -
R07762 | CO(2) + 3-Oxostearoyl-[acp] + holo-[acyl-carrier protein] <-> carboxyacetyl-[acyl-carrier protein] + palmitoyl-[acyl-carrier protein] | intracellular | 2.3.1.179, 2.3.1.199, 2.3.1.41 | Spaf_0158 | -
Hexadecanoyl-[acyl-carrier protein:malonyl-CoA C-acyltransferase(decarboxylating, oxoacyl- and enoyl-reducing and thioester-hydrolysing) | H(+) + trans-Hexadec-2-enoyl-[acp] + NADPH <-> NADP(+) + palmitoyl-[acyl-carrier protein] | intracellular | 1.3.1.10, 2.3.1.85 | Spaf_0155 | -
R07763 | H(+) + 3-Oxostearoyl-[acp] + NADPH <-> 3-Hydroxyoctadecanoyl-[acp] + NADP(+) | intracellular | 1.1.1.100 | Spaf_0157 or Spaf_0663 | -
R07764 | H2O + (2E)-Octadecenoyl-[acp] <-> 3-Hydroxyoctadecanoyl-[acp] | intracellular | 4.2.1.134 | Spaf_0160 | -
(3R)-3-Hydroxypalmitoyl-[acyl-carrier-protein]:NADP+ oxidoreductase | H(+) + 3-oxopalmitoyl-[acyl-carrier protein] + NADPH <-> (3R)-3-Hydroxypalmitoyl-[acyl-carrier protein] + NADP(+) | intracellular | 1.1.1.100, 2.3.1.85, 2.3.1.86 | Spaf_0157 or Spaf_0663 | -
(3R)-3-Hydroxypalmitoyl-[acyl-carrier-protein] hydro-lyase | H2O + trans-Hexadec-2-enoyl-[acp] <-> (3R)-3-Hydroxypalmitoyl-[acyl-carrier protein] | intracellular | 2.3.1.85, 2.3.1.86, 4.2.1.59, 4.2.1.61 | Spaf_0160 | -
(3R)-3-Hydroxytetradecanoyl-[acyl-carrier-protein]:NADP+ oxidoreductase | H(+) + 3-Oxotetradecanoyl-[acp] + NADPH <-> (3R)-3-Hydroxytetradecanoyl-[acyl-carrier protein] + NADP(+) | intracellular | 1.1.1.100, 2.3.1.85, 2.3.1.86 | Spaf_0157 or Spaf_0663 | -
(3R)-3-Hydroxypalmitoyl-[acyl-carrier-protein] hydro-lyase | H2O + trans-Tetradec-2-enoyl-[acp] <-> (3R)-3-Hydroxytetradecanoyl-[acyl-carrier protein] | intracellular | 2.3.1.85, 2.3.1.86, 4.2.1.59, 4.2.1.61 | Spaf_0160 | -
(3R)-3-Hydroxydodecanoyl-[acyl-carrier-protein]:NADP+ oxidoreductase | H(+) + 3-Oxododecanoyl-[acp] + NADPH <-> (R)-3-Hydroxydodecanoyl-[acp] + NADP(+) | intracellular | 1.1.1.100, 2.3.1.85, 2.3.1.86 | Spaf_0157 or Spaf_0663 | -
(3R)-3-Hydroxybutanoyl-[acyl-carrier-protein] hydro-lyase | H2O + trans-Dodec-2-enoyl-[acp] <-> (R)-3-Hydroxydodecanoyl-[acp] | intracellular | 2.3.1.85, 2.3.1.86, 4.2.1.58, 4.2.1.59, 4.2.1.60, 4.2.1.61 | Spaf_0160 | -
(3R)-3-Hydroxydecanoyl-[acyl-carrier-protein]:NADP+ oxidoreductase | H(+) + 3-Oxodecanoyl-[acp] + NADPH <-> (3R)-3-Hydroxydecanoyl-[acyl-carrier protein] + NADP(+) | intracellular | 1.1.1.100, 2.3.1.85, 2.3.1.86 | Spaf_0157 or Spaf_0663 | -
(3R)-3-Hydroxybutanoyl-[acyl-carrier-protein] hydro-lyase | H2O + trans-Dec-2-enoyl-[acp] <-> (3R)-3-Hydroxydecanoyl-[acyl-carrier protein] | intracellular | 2.3.1.85, 2.3.1.86, 4.2.1.58, 4.2.1.59, 4.2.1.60, 4.2.1.61 | Spaf_0160 | -
(3R)-3-Hydroxyoctanoyl-[acyl-carrier-protein]:NADP+ oxidoreductase | H(+) + 3-Oxooctanoyl-[acp] + NADPH <-> (3R)-3-Hydroxyoctanoyl-[acyl-carrier protein] + NADP(+) | intracellular | 1.1.1.100, 2.3.1.85, 2.3.1.86 | Spaf_0157 or Spaf_0663 | -
(3R)-3-Hydroxybutanoyl-[acyl-carrier-protein] hydro-lyase | H2O + trans-Oct-2-enoyl-[acp] <-> (3R)-3-Hydroxyoctanoyl-[acyl-carrier protein] | intracellular | 2.3.1.85, 2.3.1.86, 4.2.1.58, 4.2.1.59, 4.2.1.61 | Spaf_0160 | -
(3R)-3-Hydroxyhexanoyl-[acyl-carrier-protein]:NADP+ oxidoreductase | H(+) + 3-Oxohexanoyl-[acp] + NADPH <-> (R)-3-Hydroxyhexanoyl-[acp] + NADP(+) | intracellular | 1.1.1.100, 2.3.1.85, 2.3.1.86 | Spaf_0157 or Spaf_0663 | -
(3R)-3-Hydroxybutanoyl-[acyl-carrier-protein] hydro-lyase | H2O + trans-Hex-2-enoyl-[acp] <-> (R)-3-Hydroxyhexanoyl-[acp] | intracellular | 2.3.1.85, 2.3.1.86, 4.2.1.58, 4.2.1.59 | Spaf_0160 | -
(3R)-3-Hydroxybutanoyl-[acyl-carrier protein]:NADP+ oxidoreductase | H(+) + acetoacetyl-[acyl-carrier protein] + NADPH <-> NADP(+) + (3R)-3-Hydroxybutanoyl-[acyl-carrier protein] | intracellular | 1.1.1.100, 2.3.1.85, 2.3.1.86 | Spaf_0157 or Spaf_0663 | -
(3R)-3-Hydroxybutanoyl-[acyl-carrier-protein] hydro-lyase | H2O + But-2-enoyl-[acyl-carrier protein] <-> (3R)-3-Hydroxybutanoyl-[acyl-carrier protein] | intracellular | 4.2.1.58, 4.2.1.59 | Spaf_0160 | -
Tetradecanoyl-[acyl-carrier protein]:malonyl-CoA C-acyltransferase(decarboxylating, oxoacyl- and enoyl-reducing and thioester-hydrolysing) | H(+) + trans-Tetradec-2-enoyl-[acp] + NADPH <-> NADP(+) + myristoyl-[acyl-carrier protein] | intracellular | 1.3.1.10, 2.3.1.85 | Spaf_0155 | -
Tetradecanoyl-[acyl-carrier protein]:malonyl-CoA C-acyltransferase(decarboxylating, oxoacyl- and enoyl-reducing) | H(+) + NADH(2-) + trans-Tetradec-2-enoyl-[acp] <-> myristoyl-[acyl-carrier protein] + NAD(+) | intracellular | 1.3.1.9, 2.3.1.86 | Spaf_0155 | -
Tetradecanoyl-[acyl-carrier protein]:malonyl-[acyl-carrier-protein] C-acyltransferase (decarboxylating) | CO(2) + 3-oxopalmitoyl-[acyl-carrier protein] + holo-[acyl-carrier protein] <-> carboxyacetyl-[acyl-carrier protein] + myristoyl-[acyl-carrier protein] | intracellular | 2.3.1.179, 2.3.1.180, 2.3.1.41, 2.3.1.85, 2.3.1.86 | Spaf_0158 | -
Acyl-[acyl-carrier-protein]:malonyl-[acyl-carrier-protein] C-acyltransferase (decarboxylating) | acetyl-[acyl-carrier protein] + carboxyacetyl-[acyl-carrier protein] <-> acetoacetyl-[acyl-carrier protein] + CO(2) + holo-[acyl-carrier protein] | intracellular | 2.3.1.179, 2.3.1.180, 2.3.1.41, 2.3.1.85, 2.3.1.86 | Spaf_0153 or Spaf_1045 or Spaf_0158 | -
acetyl-CoA:[acyl-carrier-protein] S-acetyltransferase | CoA + acetyl-[acyl-carrier protein] <-> acetyl-CoA(4-) + holo-[acyl-carrier protein] | intracellular | 2.3.1.179, 2.3.1.180, 2.3.1.38, 2.3.1.41, 2.3.1.85, 2.3.1.86 | Spaf_0153 or Spaf_1045 | -
dodecanoyl-[acyl-carrier-protein]:malonyl-[acyl-carrier-protein] C-acyltransferase (decarboxylating) | CO(2) + 3-Oxotetradecanoyl-[acp] + holo-[acyl-carrier protein] <-> carboxyacetyl-[acyl-carrier protein] + a dodecanoyl-[acp] | intracellular | 2.3.1.179, 2.3.1.180, 2.3.1.41, 2.3.1.85, 2.3.1.86 | Spaf_0158 | -
Dodecanoyl-[acyl-carrier protein]:malonyl-CoA C-acyltransferase(decarboxylating, oxoacyl- and enoyl-reducing) | H(+) + NADH(2-) + trans-Dodec-2-enoyl-[acp] <-> a dodecanoyl-[acp] + NAD(+) | intracellular | 1.3.1.9, 2.3.1.86 | Spaf_0155 | -
Dodecanoyl-[acyl-carrier protein]: malonyl-CoA C-acyltransferase(decarboxylating, oxoacyl- and enoyl-reducing and thioester-hydrolysing) | H(+) + trans-Dodec-2-enoyl-[acp] + NADPH <-> NADP(+) + a dodecanoyl-[acp] | intracellular | 1.3.1.10, 2.3.1.85 | Spaf_0155 | -
Decanoyl-[acyl-carrier protein]:malonyl-CoA C-acyltransferase(decarboxylating, oxoacyl- and enoyl-reducing and thioester-hydrolysing) | H(+) + trans-Dec-2-enoyl-[acp] + NADPH <-> decanoyl-[acyl-carrier protein] + NADP(+) | intracellular | 1.3.1.10, 2.3.1.85 | Spaf_0155 | -
Decanoyl-[acyl-carrier protein]:malonyl-CoA C-acyltransferase(decarboxylating, oxoacyl- and enoyl-reducing) | H(+) + NADH(2-) + trans-Dec-2-enoyl-[acp] <-> decanoyl-[acyl-carrier protein] + NAD(+) | intracellular | 1.3.1.9, 2.3.1.86 | Spaf_0155 | -
Decanoyl-[acyl-carrier protein]:malonyl-[acyl-carrier-protein] C-acyltransferase (decarboxylating) | CO(2) + 3-Oxododecanoyl-[acp] + holo-[acyl-carrier protein] <-> decanoyl-[acyl-carrier protein] + carboxyacetyl-[acyl-carrier protein] | intracellular | 2.3.1.179, 2.3.1.180, 2.3.1.41, 2.3.1.85, 2.3.1.86 | Spaf_0158 | -
Octanoyl-[acyl-carrier protein]:malonyl-[acyl-carrier-protein] C-acyltransferase (decarboxylating) | CO(2) + 3-Oxodecanoyl-[acp] + holo-[acyl-carrier protein] <-> carboxyacetyl-[acyl-carrier protein] + octanoyl-[acyl-carrier protein] | intracellular | 2.3.1.179, 2.3.1.180, 2.3.1.41, 2.3.1.85, 2.3.1.86 | Spaf_0158 | -
hexanoyl-[acyl-carrier protein]:malonyl-[acyl-carrier-protein] C-acyltransferase (decarboxylating) | CO(2) + 3-Oxooctanoyl-[acp] + holo-[acyl-carrier protein] <-> carboxyacetyl-[acyl-carrier protein] + Hexanoyl-[acp] | intracellular | 2.3.1.179, 2.3.1.180, 2.3.1.41, 2.3.1.85, 2.3.1.86 | Spaf_0158 | -
Hexanoyl-[acyl-carrier protein]:malonyl-CoA C-acyltransferase(decarboxylating, oxoacyl- and enoyl-reducing) | H(+) + NADH(2-) + trans-Hex-2-enoyl-[acp] <-> Hexanoyl-[acp] + NAD(+) | intracellular | 1.3.1.9, 2.3.1.86 | Spaf_0155 | -
Hexanoyl-[acyl-carrier protein]:oxoacyl- and enoyl-reducing and thioester-hydrolysing) | H(+) + trans-Hex-2-enoyl-[acp] + NADPH <-> Hexanoyl-[acp] + NADP(+) | intracellular | 1.3.1.10, 2.3.1.85 | Spaf_0155 | -
Octanoyl-[acyl-carrier protein]:malonyl-CoA C-acyltransferase(decarboxylating, oxoacyl- and enoyl-reducing and thioester-hydrolysing) | H(+) + trans-Oct-2-enoyl-[acp] + NADPH <-> NADP(+) + octanoyl-[acyl-carrier protein] | intracellular | 1.3.1.10, 2.3.1.85 | Spaf_0155 | -
Butyryl-[acyl-carrier protein]:malonyl-CoA C-acyltransferase(decarboxylating, oxoacyl- and enoyl-reducing and thioester-hydrolysing) | H(+) + But-2-enoyl-[acyl-carrier protein] + NADPH <-> Butyryl-[acp] + NADP(+) | intracellular | 1.3.1.10 | Spaf_0155 | -
Butyryl-[acyl-carrier protein]:malonyl-CoA C-acyltransferase(decarboxylating, oxoacyl- and enoyl-reducing) | H(+) + NADH(2-) + But-2-enoyl-[acyl-carrier protein] <-> Butyryl-[acp] + NAD(+) | intracellular | 1.3.1.9, 2.3.1.86 | Spaf_0155 | -
butyryl-[acyl-carrier protein]:malonyl-[acyl-carrier-protein] C-acyltransferase (decarboxylating) | CO(2) + 3-Oxohexanoyl-[acp] + holo-[acyl-carrier protein] <-> carboxyacetyl-[acyl-carrier protein] + Butyryl-[acp] | intracellular | 2.3.1.179, 2.3.1.180, 2.3.1.41, 2.3.1.85, 2.3.1.86 | Spaf_0158 | -
Malonyl-CoA:[acyl-carrier-protein] S-malonyltransferase | CoA + carboxyacetyl-[acyl-carrier protein] <-> malonyl-CoA(5-) + holo-[acyl-carrier protein] | intracellular | 2.3.1.0, 2.3.1.39, 2.3.1.85, 2.3.1.86 | Spaf_0156 | -
Acetyl-CoA:carbon-dioxide ligase (ADP-forming) | H(+) + malonyl-CoA(5-) + ADP + phosphate <-> acetyl-CoA(4-) + ATP + bicarbonate | intracellular | 6.4.1.2 | Spaf_0159 or Spaf_0161 or Spaf_0162 or Spaf_0163 | -
Octanoyl-[acyl-carrier protein]:malonyl-CoA C-acyltransferase(decarboxylating, oxoacyl- and enoyl-reducing) | H(+) + NADH(2-) + trans-Oct-2-enoyl-[acp] <-> NAD(+) + octanoyl-[acyl-carrier protein] | intracellular | 1.3.1.9, 2.3.1.86 | Spaf_0155 | -
R07765 | H(+) + NADH(2-) + (2E)-Octadecenoyl-[acp] <-> Octadecanoyl-[acyl-carrier protein] + NAD(+) | intracellular | 1.3.1.93 | Spaf_0155 | -

Subsystem: Fatty acid biosynthesis